EMBL GEMs Bacteroides coprophilus DSM 18228 JCM 13818: Glycerophospholipid metabolism
Organism: Bacteroides coprophilus DSM 18228 JCM 13818
81 reactions and 7 genes.
The model file names no subsystems; reactions are grouped by the subsystem or pathway that their identifiers have in BiGG, VMH, KEGG or MetaCyc, so a group may be only a fragment of its pathway.

1. 2-acyl-glycerophospho-ethanolamine acyltransferase (n-C16:0) (2AGPEAT160), EC 2.3.1.40
   2-Acyl-sn-glycero-3-phosphoethanolamine (n-C16:0) + ATP + Hexadecanoate (n-C16:0) -> AMP + Phosphatidylethanolamine (dihexadecanoyl, n-C16:0) + Diphosphate  (cytosol)
   Genes: I6J50_RS03515 [WP_008141751_1]

2. 2-acyl-glycerophospho-glycerol acyltransferase (n-C16:0) (2AGPGAT160)
   2-Acyl-sn-glycero-3-phosphoglycerol (n-C16:0) + ATP + Hexadecanoate (n-C16:0) -> AMP + Phosphatidylglycerol (dihexadecanoyl, n-C16:0) + Diphosphate  (cytosol)
   Genes: I6J50_RS03515 [WP_008141751_1]

3. Lysophospholipase L2 (2-acylglycerophosphotidate, n-C18:0) (LPLIPAL2A180), EC 3.1.1.5
   2-octadecanoyl-sn-glycerol 3-phosphate + H2O -> Glycerol 3-phosphate + 2 H+ + Octadecanoate (n-C18:0)  (cytosol)

4. Glycerol-3-phosphate acyltransferase (C12:0) (G3PAT120), EC 2.3.1.15
   Dodecanoyl-ACP (n-C12:0ACP) + Glycerol 3-phosphate -> 1-dodecanoyl-sn-glycerol 3-phosphate + Acyl carrier protein  (cytosol)

5. 1-tetradecanoyl-sn-glycerol 3-phosphate O-acyltransferase (n-C12:0) (AGPAT120), EC 2.3.1.51
   1-dodecanoyl-sn-glycerol 3-phosphate + Dodecanoyl-ACP (n-C12:0ACP) -> Acyl carrier protein + 1,2-didodecanoyl-sn-glycerol 3-phosphate  (cytosol)
   Genes: I6J50_RS01680 [WP_008144103_1]

6. CDP-diacylglycerol synthetase (n-C12:0) (DASYN120), EC 2.7.7.41
   CTP + H+ + 1,2-didodecanoyl-sn-glycerol 3-phosphate -> CDP-1,2-didodecanoylglycerol + Diphosphate  (cytosol)
   Genes: I6J50_RS12160 [WP_008144982_1]

7. Phosphatidylglycerol synthase (n-C12:0) (PGSA120), EC 2.7.8.5
   CDP-1,2-didodecanoylglycerol + Glycerol 3-phosphate -> CMP + H+ + Phosphatidylglycerophosphate (didodecanoyl, n-C12:0)  (cytosol)

8. Phosphatidylserine syntase (n-C12:0) (PSSA120), EC 2.7.8.8
   CDP-1,2-didodecanoylglycerol + L-Serine -> CMP + H+ + Phosphatidylserine (didodecanoyl, n-C12:0)  (cytosol)
   Genes: pssA [WP_022277634_1]

9. Phosphatidylserine decarboxylase (n-C12:0) (PSD120), EC 4.1.1.65
   H+ + Phosphatidylserine (didodecanoyl, n-C12:0) -> CO2 + Phosphatidylethanolamine (didodecanoyl, n-C12:0)  (cytosol)
   Genes: I6J50_RS17410 [WP_040311438_1]

10. Glycerol-3-phosphate acyltransferase (C14:0) (G3PAT140), EC 2.3.1.15
   Glycerol 3-phosphate + Myristoyl-ACP (n-C14:0ACP) -> 1-tetradecanoyl-sn-glycerol 3-phosphate + Acyl carrier protein  (cytosol)

11. 1-tetradecanoyl-sn-glycerol 3-phosphate O-acyltransferase (n-C14:0) (AGPAT140), EC 2.3.1.51
   1-tetradecanoyl-sn-glycerol 3-phosphate + Myristoyl-ACP (n-C14:0ACP) -> Acyl carrier protein + 1,2-ditetradecanoyl-sn-glycerol 3-phosphate  (cytosol)
   Genes: I6J50_RS01680 [WP_008144103_1]

12. CDP-diacylglycerol synthetase (n-C14:0) (DASYN140), EC 2.7.7.41
   CTP + H+ + 1,2-ditetradecanoyl-sn-glycerol 3-phosphate -> CDP-1,2-ditetradecanoylglycerol + Diphosphate  (cytosol)
   Genes: I6J50_RS12160 [WP_008144982_1]

13. Phosphatidylserine syntase (n-C14:0) (PSSA140)
   CDP-1,2-ditetradecanoylglycerol + L-Serine -> CMP + H+ + Phosphatidylserine (ditetradecanoyl, n-C14:0)  (cytosol)
   Genes: pssA [WP_022277634_1]

14. Phosphatidylserine decarboxylase (n-C14:0) (PSD140)
   H+ + Phosphatidylserine (ditetradecanoyl, n-C14:0) -> CO2 + Phosphatidylethanolamine (ditetradecanoyl, n-C14:0)  (cytosol)
   Genes: I6J50_RS17410 [WP_040311438_1]

15. Glycerol-3-phosphate acyltransferase (C14:1) (G3PAT141), EC 2.3.1.15
   Glycerol 3-phosphate + Cis-tetradec-7-enoyl-[acyl-carrier protein] (n-C14:1) -> 1-tetradec-7-enoyl-sn-glycerol 3-phosphate + Acyl carrier protein  (cytosol)

16. 1-tetradec-7-enoyl-sn-glycerol 3-phosphate O-acyltransferase (n-C14:1) (AGPAT141), EC 2.3.1.51
   1-tetradec-7-enoyl-sn-glycerol 3-phosphate + Cis-tetradec-7-enoyl-[acyl-carrier protein] (n-C14:1) -> Acyl carrier protein + 1,2-ditetradec-7-enoyl-sn-glycerol 3-phosphate  (cytosol)
   Genes: I6J50_RS01680 [WP_008144103_1]

17. CDP-diacylglycerol synthetase (n-C14:1) (DASYN141), EC 2.7.7.41
   CTP + H+ + 1,2-ditetradec-7-enoyl-sn-glycerol 3-phosphate -> CDP-1,2-ditetradec-7-enoylglycerol + Diphosphate  (cytosol)

18. Phosphatidylserine syntase (n-C14:1) (PSSA141)
   CDP-1,2-ditetradec-7-enoylglycerol + L-Serine -> CMP + H+ + Phosphatidylserine (ditetradec-7-enoyl, n-C14:1)  (cytosol)
   Genes: pssA [WP_022277634_1]

19. Phosphatidylserine decarboxylase (n-C14:1) (PSD141)
   H+ + Phosphatidylserine (ditetradec-7-enoyl, n-C14:1) -> CO2 + Phosphatidylethanolamine (ditetradec-7-enoyl, n-C14:1)  (cytosol)
   Genes: I6J50_RS17410 [WP_040311438_1]

20. Glycerol-3-phosphate acyltransferase (C16:0) (G3PAT160), EC 2.3.1.15
   Glycerol 3-phosphate + Palmitoyl-ACP (n-C16:0ACP) -> 1-hexadecanoyl-sn-glycerol 3-phosphate + Acyl carrier protein  (cytosol)

21. 1-hexadecanoyl-sn-glycerol 3-phosphate O-acyltransferase (n-C16:0) (AGPAT160), EC 2.3.1.51
   1-hexadecanoyl-sn-glycerol 3-phosphate + Palmitoyl-ACP (n-C16:0ACP) -> Acyl carrier protein + 1,2-dihexadecanoyl-sn-glycerol 3-phosphate  (cytosol)
   Genes: I6J50_RS01680 [WP_008144103_1]

22. CDP-diacylglycerol synthetase (n-C16:0) (DASYN160), EC 2.7.7.41
   CTP + H+ + 1,2-dihexadecanoyl-sn-glycerol 3-phosphate -> CDP-1,2-dihexadecanoylglycerol + Diphosphate  (cytosol)
   Genes: I6J50_RS12160 [WP_008144982_1]

23. Phosphatidylserine syntase (n-C16:0) (PSSA160), EC 2.7.8.8
   CDP-1,2-dihexadecanoylglycerol + L-Serine -> CMP + H+ + Phosphatidylserine (dihexadecanoyl, n-C16:0)  (cytosol)
   Genes: pssA [WP_022277634_1]

24. Phosphatidylserine decarboxylase (n-C16:0) (PSD160), EC 4.1.1.65
   H+ + Phosphatidylserine (dihexadecanoyl, n-C16:0) -> CO2 + Phosphatidylethanolamine (dihexadecanoyl, n-C16:0)  (cytosol)
   Genes: I6J50_RS17410 [WP_040311438_1]

25. Glycerol-3-phosphate acyltransferase (C16:1) (G3PAT161), EC 2.3.1.15
   Glycerol 3-phosphate + Cis-hexadec-9-enoyl-[acyl-carrier protein] (n-C16:1) -> 1-hexadec-9-enoyl-sn-glycerol 3-phosphate + Acyl carrier protein  (cytosol)

26. 1-hexadec-7-enoyl-sn-glycerol 3-phosphate O-acyltransferase (n-C16:1) (AGPAT161), EC 2.3.1.51
   1-hexadec-9-enoyl-sn-glycerol 3-phosphate + Cis-hexadec-9-enoyl-[acyl-carrier protein] (n-C16:1) -> Acyl carrier protein + 1,2-dihexadec-9-enoyl-sn-glycerol 3-phosphate  (cytosol)
   Genes: I6J50_RS01680 [WP_008144103_1]

27. CDP-diacylglycerol synthetase (n-C16:1) (DASYN161), EC 2.7.7.41
   CTP + H+ + 1,2-dihexadec-9-enoyl-sn-glycerol 3-phosphate -> CDP-1,2-dihexadec-9-enoylglycerol + Diphosphate  (cytosol)
   Genes: I6J50_RS12160 [WP_008144982_1]

28. Phosphatidylserine syntase (n-C16:1) (PSSA161), EC 2.7.8.8
   CDP-1,2-dihexadec-9-enoylglycerol + L-Serine -> CMP + H+ + Phosphatidylserine (dihexadec-9-enoyl, n-C16:1)  (cytosol)
   Genes: pssA [WP_022277634_1]

29. Phosphatidylserine decarboxylase (n-C16:1) (PSD161), EC 4.1.1.65
   H+ + Phosphatidylserine (dihexadec-9-enoyl, n-C16:1) -> CO2 + Phosphatidylethanolamine (dihexadec-9enoyl, n-C16:1)  (cytosol)
   Genes: I6J50_RS17410 [WP_040311438_1]

30. Glycerol-3-phosphate acyltransferase (C18:0) (G3PAT180), EC 2.3.1.15
   Glycerol 3-phosphate + Octadecanoyl-ACP (n-C18:0ACP) -> 1-octadecanoyl-sn-glycerol 3-phosphate + Acyl carrier protein  (cytosol)

31. 1-octadecanoyl-sn-glycerol 3-phosphate O-acyltransferase (n-C18:0) (AGPAT180), EC 2.3.1.51
   1-octadecanoyl-sn-glycerol 3-phosphate + Octadecanoyl-ACP (n-C18:0ACP) -> Acyl carrier protein + 1,2-dioctadecanoyl-sn-glycerol 3-phosphate  (cytosol)
   Genes: I6J50_RS01680 [WP_008144103_1]

32. CDP-diacylglycerol synthetase (n-C18:0) (DASYN180), EC 2.7.7.41
   CTP + H+ + 1,2-dioctadecanoyl-sn-glycerol 3-phosphate -> CDP-1,2-dioctadecanoylglycerol + Diphosphate  (cytosol)
   Genes: I6J50_RS12160 [WP_008144982_1]

33. Phosphatidylserine syntase (n-C18:0) (PSSA180), EC 2.7.8.8
   CDP-1,2-dioctadecanoylglycerol + L-Serine -> CMP + H+ + Phosphatidylserine (dioctadecanoyl, n-C18:0)  (cytosol)
   Genes: pssA [WP_022277634_1]

34. Phosphatidylserine decarboxylase (n-C18:0) (PSD180), EC 4.1.1.65
   H+ + Phosphatidylserine (dioctadecanoyl, n-C18:0) -> CO2 + Phosphatidylethanolamine (dioctadecanoyl, n-C18:0)  (cytosol)
   Genes: I6J50_RS17410 [WP_040311438_1]

35. Glycerol-3-phosphate acyltransferase (C18:1) (G3PAT181), EC 2.3.1.15
   Glycerol 3-phosphate + Cis-octadec-11-enoyl-[acyl-carrier protein] (n-C18:1) -> 1-octadec-11-enoyl-sn-glycerol 3-phosphate + Acyl carrier protein  (cytosol)

36. 1-octadec-7-enoyl-sn-glycerol 3-phosphate O-acyltransferase (n-C18:1) (AGPAT181), EC 2.3.1.51
   1-octadec-11-enoyl-sn-glycerol 3-phosphate + Cis-octadec-11-enoyl-[acyl-carrier protein] (n-C18:1) -> Acyl carrier protein + 1,2-dioctadec-11-enoyl-sn-glycerol 3-phosphate  (cytosol)
   Genes: I6J50_RS01680 [WP_008144103_1]

37. CDP-diacylglycerol synthetase (n-C18:1) (DASYN181), EC 2.7.7.41
   CTP + H+ + 1,2-dioctadec-11-enoyl-sn-glycerol 3-phosphate -> CDP-1,2-dioctadec-11-enoylglycerol + Diphosphate  (cytosol)
   Genes: I6J50_RS12160 [WP_008144982_1]

38. Phosphatidylglycerol synthase (n-C18:1) (PGSA181), EC 2.7.8.5
   CDP-1,2-dioctadec-11-enoylglycerol + Glycerol 3-phosphate -> CMP + H+ + Phosphatidylglycerophosphate (dioctadec-11-enoyl, n-C18:1)  (cytosol)

39. Phosphatidylserine syntase (n-C18:1) (PSSA181), EC 2.7.8.8
   CDP-1,2-dioctadec-11-enoylglycerol + L-Serine -> CMP + H+ + Phosphatidylserine (dioctadec-11-enoyl, n-C18:1)  (cytosol)
   Genes: pssA [WP_022277634_1]

40. Phosphatidylserine decarboxylase (n-C18:1) (PSD181), EC 4.1.1.65
   H+ + Phosphatidylserine (dioctadec-11-enoyl, n-C18:1) -> CO2 + Phosphatidylethanolamine (dioctadec-11-enoyl, n-C18:1)  (cytosol)
   Genes: I6J50_RS17410 [WP_040311438_1]

41. Glycerol-3-phosphate dehydrogenase (NAD) (G3PD1), EC 1.1.1.94
   Glycerol 3-phosphate + NAD+ <-> Dihydroxyacetone phosphate + H+ + NADH  (cytosol)
   Genes: I6J50_RS01325 [WP_008141185_1]

42. 2-acyl-glycerophospho-ethanolamine acyltransferase (n-C18:0) (2AGPEAT180), EC 2.3.1.40
   2-Acyl-sn-glycero-3-phosphoethanolamine (n-C18:0) + ATP + Octadecanoate (n-C18:0) -> AMP + Phosphatidylethanolamine (dioctadecanoyl, n-C18:0) + Diphosphate  (cytosol)
   Genes: I6J50_RS03515 [WP_008141751_1]

43. 2-acyl-glycerophospho-glycerol acyltransferase (n-C18:0) (2AGPGAT180)
   2-Acyl-sn-glycero-3-phosphoglycerol (n-C18:0) + ATP + Octadecanoate (n-C18:0) -> AMP + Phosphatidylglycerol (dioctadecanoyl, n-C18:0) + Diphosphate  (cytosol)
   Genes: I6J50_RS03515 [WP_008141751_1]

44. Lysophospholipase L2 (2-acylglycerophosphoethanolamine, n-C12:0) (LPLIPAL2E120)
   2-Acyl-sn-glycero-3-phosphoethanolamine (n-C12:0) + H2O -> Dodecanoate (n-C12:0) + Sn-Glycero-3-phosphoethanolamine + H+  (cytosol)

45. 2-acyl-glycerophospho-ethanolamine acyltransferase (n-C12:0) (2AGPEAT120)
   2-Acyl-sn-glycero-3-phosphoethanolamine (n-C12:0) + ATP + Dodecanoate (n-C12:0) -> AMP + Phosphatidylethanolamine (didodecanoyl, n-C12:0) + Diphosphate  (cytosol)
   Genes: I6J50_RS03515 [WP_008141751_1]

46. 2-acyl-glycerophospho-glycerol acyltransferase (n-C12:0) (2AGPGAT120)
   2-Acyl-sn-glycero-3-phosphoglycerol (n-C12:0) + ATP + Dodecanoate (n-C12:0) -> AMP + Phosphatidylglycerol (didodecanoyl, n-C12:0) + Diphosphate  (cytosol)
   Genes: I6J50_RS03515 [WP_008141751_1]

47. Glycerophosphodiester phosphodiesterase (Glycerophosphoethanolamine) (GPDDA2), EC 3.1.4.46
   Sn-Glycero-3-phosphoethanolamine + H2O -> Ethanolamine + Glycerol 3-phosphate + H+  (cytosol)
   Genes: I6J50_RS10060 [WP_008145299_1]

48. Lysophospholipase L2 (2-acylglycerophosphoethanolamine, n-C14:0) (LPLIPAL2E140)
   2-Acyl-sn-glycero-3-phosphoethanolamine (n-C14:0) + H2O -> Sn-Glycero-3-phosphoethanolamine + H+ + Tetradecanoate (n-C14:0)  (cytosol)

49. 2-acyl-glycerophospho-ethanolamine acyltransferase (n-C14:0) (2AGPEAT140)
   2-Acyl-sn-glycero-3-phosphoethanolamine (n-C14:0) + ATP + Tetradecanoate (n-C14:0) -> AMP + Phosphatidylethanolamine (ditetradecanoyl, n-C14:0) + Diphosphate  (cytosol)
   Genes: I6J50_RS03515 [WP_008141751_1]

50. 2-acyl-glycerophospho-glycerol acyltransferase (n-C14:0) (2AGPGAT140)
   2-Acyl-sn-glycero-3-phosphoglycerol (n-C14:0) + ATP + Tetradecanoate (n-C14:0) -> AMP + Phosphatidylglycerol (ditetradecanoyl, n-C14:0) + Diphosphate  (cytosol)
   Genes: I6J50_RS03515 [WP_008141751_1]

51. Lysophospholipase L2 (2-acylglycerophosphoethanolamine, n-C14:1) (LPLIPAL2E141)
   2-Acyl-sn-glycero-3-phosphoethanolamine (n-C14:1) + H2O -> Sn-Glycero-3-phosphoethanolamine + H+ + Tetradecenoate (n-C14:1)  (cytosol)

52. 2-acyl-glycerophospho-ethanolamine acyltransferase (n-C14:1) (2AGPEAT141)
   2-Acyl-sn-glycero-3-phosphoethanolamine (n-C14:1) + ATP + Tetradecenoate (n-C14:1) -> AMP + Phosphatidylethanolamine (ditetradec-7-enoyl, n-C14:1) + Diphosphate  (cytosol)
   Genes: I6J50_RS03515 [WP_008141751_1]

53. 2-acyl-glycerophospho-glycerol acyltransferase (n-C14:1) (2AGPGAT141)
   2-Acyl-sn-glycero-3-phosphoglycerol (n-C14:1) + ATP + Tetradecenoate (n-C14:1) -> AMP + Phosphatidylglycerol (ditetradec-7-enoyl, n-C14:1) + Diphosphate  (cytosol)
   Genes: I6J50_RS03515 [WP_008141751_1]

54. Lysophospholipase L2 (2-acylglycerophosphoethanolamine, n-C16:1) (LPLIPAL2E161)
   2-Acyl-sn-glycero-3-phosphoethanolamine (n-C16:1) + H2O -> Sn-Glycero-3-phosphoethanolamine + H+ + Hexadecenoate (n-C16:1)  (cytosol)

55. 2-acyl-glycerophospho-ethanolamine acyltransferase (n-C16:1) (2AGPEAT161)
   2-Acyl-sn-glycero-3-phosphoethanolamine (n-C16:1) + ATP + Hexadecenoate (n-C16:1) -> AMP + Phosphatidylethanolamine (dihexadec-9enoyl, n-C16:1) + Diphosphate  (cytosol)
   Genes: I6J50_RS03515 [WP_008141751_1]

56. 2-acyl-glycerophospho-glycerol acyltransferase (n-C16:1) (2AGPGAT161)
   2-Acyl-sn-glycero-3-phosphoglycerol (n-C16:1) + ATP + Hexadecenoate (n-C16:1) -> AMP + Phosphatidylglycerol (dihexadec-9-enoyl, n-C16:1) + Diphosphate  (cytosol)
   Genes: I6J50_RS03515 [WP_008141751_1]

57. Lysophospholipase L2 (2-acylglycerophosphoethanolamine, n-C18:0) (LPLIPAL2E180), EC 3.1.1.5
   2-Acyl-sn-glycero-3-phosphoethanolamine (n-C18:0) + H2O -> Sn-Glycero-3-phosphoethanolamine + H+ + Octadecanoate (n-C18:0)  (cytosol)

58. Lysophospholipase L2 (2-acylglycerophosphoethanolamine, n-C18:1) (LPLIPAL2E181)
   2-Acyl-sn-glycero-3-phosphoethanolamine (n-C18:1) + H2O -> Sn-Glycero-3-phosphoethanolamine + H+ + Octadecenoate (n-C18:1)  (cytosol)

59. 2-acyl-glycerophospho-ethanolamine acyltransferase (n-C18:1) (2AGPEAT181)
   2-Acyl-sn-glycero-3-phosphoethanolamine (n-C18:1) + ATP + Octadecenoate (n-C18:1) -> AMP + Phosphatidylethanolamine (dioctadec-11-enoyl, n-C18:1) + Diphosphate  (cytosol)
   Genes: I6J50_RS03515 [WP_008141751_1]

60. 2-acyl-glycerophospho-glycerol acyltransferase (n-C18:1) (2AGPGAT181)
   2-Acyl-sn-glycero-3-phosphoglycerol (n-C18:1) + ATP + Octadecenoate (n-C18:1) -> AMP + Phosphatidylglycerol (dioctadec-11-enoyl, n-C18:1) + Diphosphate  (cytosol)
   Genes: I6J50_RS03515 [WP_008141751_1]

61. Lysophospholipase L2 (2-acylglycerophosphoglycerol, n-C12:0) (LPLIPAL2G120)
   2-Acyl-sn-glycero-3-phosphoglycerol (n-C12:0) + H2O -> Dodecanoate (n-C12:0) + Glycerophosphoglycerol + H+  (cytosol)

62. Glycerophosphodiester phosphodiesterase (Glycerophosphoglycerol) (GPDDA4), EC 3.1.4.46
   Glycerophosphoglycerol + H2O -> Glycerol + Glycerol 3-phosphate + H+  (cytosol)
   Genes: I6J50_RS10060 [WP_008145299_1]

63. Lysophospholipase L2 (2-acylglycerophosphoglycerol, n-C18:1) (LPLIPAL2G181)
   2-Acyl-sn-glycero-3-phosphoglycerol (n-C18:1) + H2O -> Glycerophosphoglycerol + H+ + Octadecenoate (n-C18:1)  (cytosol)

64. Phosphatidylglycerol phosphate phosphatase (periplasm, n-C14:0) (PGPP120pp), EC 3.1.3.27
   H2O + Phosphatidylglycerophosphate (didodecanoyl, n-C12:0) -> Phosphatidylglycerol (didodecanoyl, n-C12:0) + Phosphate  (periplasm)

65. Phospholipase A1 (phosphatidylglycerol, n-C12:0) (periplasm) (PLIPA1G120pp)
   H2O + Phosphatidylglycerol (didodecanoyl, n-C12:0) -> 2-Acyl-sn-glycero-3-phosphoglycerol (n-C12:0) + Dodecanoate (n-C12:0) + H+  (periplasm)

66. Phosphatidylglycerol phosphate phosphatase (periplasm, n-C18:1) (PGPP181pp), EC 3.1.3.27
   H2O + Phosphatidylglycerophosphate (dioctadec-11-enoyl, n-C18:1) -> Phosphatidylglycerol (dioctadec-11-enoyl, n-C18:1) + Phosphate  (periplasm)

67. Phospholipase A1 (phosphatidylglycerol, n-C18:1) (periplasm) (PLIPA1G181pp)
   H2O + Phosphatidylglycerol (dioctadec-11-enoyl, n-C18:1) -> 2-Acyl-sn-glycero-3-phosphoglycerol (n-C18:1) + H+ + Octadecenoate (n-C18:1)  (periplasm)

68. Phospholipase A1 (phosphatidate, n-C18:0) (periplasm) (PLIPA1A180pp), EC 3.1.1.32
   H2O + 1,2-dioctadecanoyl-sn-glycerol 3-phosphate -> 2-octadecanoyl-sn-glycerol 3-phosphate + Octadecanoate (n-C18:0)  (periplasm)

69. Phospholipase A1 (phosphatidylethanolamine, n-C12:0) (periplasm) (PLIPA1E120pp)
   H2O + Phosphatidylethanolamine (didodecanoyl, n-C12:0) -> 2-Acyl-sn-glycero-3-phosphoethanolamine (n-C12:0) + Dodecanoate (n-C12:0) + H+  (periplasm)

70. Phospholipase A1 (phosphatidylethanolamine, n-C14:0) (periplasm) (PLIPA1E140pp)
   H2O + Phosphatidylethanolamine (ditetradecanoyl, n-C14:0) -> 2-Acyl-sn-glycero-3-phosphoethanolamine (n-C14:0) + H+ + Tetradecanoate (n-C14:0)  (periplasm)

71. Phospholipase A1 (phosphatidylethanolamine, n-C14:1) (periplasm) (PLIPA1E141pp)
   H2O + Phosphatidylethanolamine (ditetradec-7-enoyl, n-C14:1) -> 2-Acyl-sn-glycero-3-phosphoethanolamine (n-C14:1) + H+ + Tetradecenoate (n-C14:1)  (periplasm)

72. Phospholipase A1 (phosphatidylethanolamine, n-C16:1) (periplasm) (PLIPA1E161pp)
   H2O + Phosphatidylethanolamine (dihexadec-9enoyl, n-C16:1) -> 2-Acyl-sn-glycero-3-phosphoethanolamine (n-C16:1) + H+ + Hexadecenoate (n-C16:1)  (periplasm)

73. Phospholipase A1 (phosphatidylethanolamine, n-C18:0) (periplasm) (PLIPA1E180pp), EC 3.1.1.32
   H2O + Phosphatidylethanolamine (dioctadecanoyl, n-C18:0) -> 2-Acyl-sn-glycero-3-phosphoethanolamine (n-C18:0) + H+ + Octadecanoate (n-C18:0)  (periplasm)

74. Phospholipase A1 (phosphatidylethanolamine, n-C18:1) (periplasm) (PLIPA1E181pp)
   H2O + Phosphatidylethanolamine (dioctadec-11-enoyl, n-C18:1) -> 2-Acyl-sn-glycero-3-phosphoethanolamine (n-C18:1) + H+ + Octadecenoate (n-C18:1)  (periplasm)

75. Phospholipase A1 (phosphatidylglycerol, n-C14:0) (periplasm) (PLIPA1G140pp)
   H2O + Phosphatidylglycerol (ditetradecanoyl, n-C14:0) -> 2-Acyl-sn-glycero-3-phosphoglycerol (n-C14:0) + H+ + Tetradecanoate (n-C14:0)  (periplasm)

76. Phospholipase A1 (phosphatidylglycerol, n-C14:1) (periplasm) (PLIPA1G141pp)
   H2O + Phosphatidylglycerol (ditetradec-7-enoyl, n-C14:1) -> 2-Acyl-sn-glycero-3-phosphoglycerol (n-C14:1) + H+ + Tetradecenoate (n-C14:1)  (periplasm)

77. Phospholipase A1 (phosphatidylglycerol, n-C16:0) (periplasm) (PLIPA1G160pp)
   H2O + Phosphatidylglycerol (dihexadecanoyl, n-C16:0) -> 2-Acyl-sn-glycero-3-phosphoglycerol (n-C16:0) + H+ + Hexadecanoate (n-C16:0)  (periplasm)

78. Phospholipase A1 (phosphatidylglycerol, n-C16:1) (periplasm) (PLIPA1G161pp)
   H2O + Phosphatidylglycerol (dihexadec-9-enoyl, n-C16:1) -> 2-Acyl-sn-glycero-3-phosphoglycerol (n-C16:1) + H+ + Hexadecenoate (n-C16:1)  (periplasm)

79. Phospholipase A1 (phosphatidylglycerol, n-C18:0) (periplasm) (PLIPA1G180pp)
   H2O + Phosphatidylglycerol (dioctadecanoyl, n-C18:0) -> 2-Acyl-sn-glycero-3-phosphoglycerol (n-C18:0) + H+ + Octadecanoate (n-C18:0)  (periplasm)

80. Phospholipase A2 (phosphatidylethanolamine, n-C16:0) (periplasm) (PLIPA2E160pp)
   H2O + Phosphatidylethanolamine (dihexadecanoyl, n-C16:0) -> 1-Acyl-sn-glycero-3-phosphoethanolamine (n-C16:0) + H+ + Hexadecanoate (n-C16:0)  (periplasm)

81. Lysophospholipase L1 (2-acylglycerophosphoethanolamine, n-C16:0) (periplasm) (LPLIPAL1E160pp)
   1-Acyl-sn-glycero-3-phosphoethanolamine (n-C16:0) + H2O -> Sn-Glycero-3-phosphoethanolamine + H+ + Hexadecanoate (n-C16:0)  (periplasm)

Genes: I6J50_RS03515, I6J50_RS01680, I6J50_RS12160, I6J50_RS01325, I6J50_RS10060, I6J50_RS17410, pssA